Reactions with no subsystem in Saccharomyces cerevisiae S288C (part 55 of 154)
Subsystem of pcYeast (hongzhonglu/Unified_Yeast_GEMs_Database), a genome-scale metabolic model of Saccharomyces cerevisiae S288C. It holds 16594 reactions and 677 genes.

8889. r_2668_reverse
   cardiolipin (1-16:1, 2-18:1, 3-16:0, 4-16:1) + 1-acylglycerophosphocholine (16:0) => monolysocardiolipin (2-18:1, 3-16:0, 4-16:1) + phosphatidylcholine (1-16:0, 2-16:1)  (mitochondrial membrane)
   Genes: TAZ1 [YPR140W]

8890. r_2670_forward
   monolysocardiolipin (2-18:1, 3-16:0, 4-16:1) + phosphatidylcholine (1-18:0, 2-16:1) => cardiolipin (1-16:1, 2-18:1, 3-16:0, 4-16:1) + 1-acylglycerophosphocholine (18:0)  (mitochondrial membrane)
   Genes: TAZ1 [YPR140W]

8891. r_2669_reverse
   cardiolipin (1-16:1, 2-18:1, 3-16:0, 4-16:1) + 1-acylglycerophosphocholine (16:1) => monolysocardiolipin (2-18:1, 3-16:0, 4-16:1) + phosphatidylcholine (1-16:1, 2-16:1)  (mitochondrial membrane)
   Genes: TAZ1 [YPR140W]

8892. r_2671_forward
   monolysocardiolipin (2-18:1, 3-16:0, 4-16:1) + phosphatidylcholine (1-18:1, 2-16:1) => cardiolipin (1-16:1, 2-18:1, 3-16:0, 4-16:1) + 1-acylglycerophosphocholine (18:1)  (mitochondrial membrane)
   Genes: TAZ1 [YPR140W]

8893. r_2675_reverse
   1-acylglycerophosphocholine (18:1) + cardiolipin (1-18:1, 2-18:1, 3-16:0, 4-16:1) => monolysocardiolipin (2-18:1, 3-16:0, 4-16:1) + phosphatidylcholine (1-18:1, 2-18:1)  (mitochondrial membrane)
   Genes: TAZ1 [YPR140W]

8894. r_2672_forward
   monolysocardiolipin (2-18:1, 3-16:0, 4-16:1) + phosphatidylcholine (1-16:0, 2-18:1) => 1-acylglycerophosphocholine (16:0) + cardiolipin (1-18:1, 2-18:1, 3-16:0, 4-16:1)  (mitochondrial membrane)
   Genes: TAZ1 [YPR140W]

8895. r_2672_reverse
   1-acylglycerophosphocholine (16:0) + cardiolipin (1-18:1, 2-18:1, 3-16:0, 4-16:1) => monolysocardiolipin (2-18:1, 3-16:0, 4-16:1) + phosphatidylcholine (1-16:0, 2-18:1)  (mitochondrial membrane)
   Genes: TAZ1 [YPR140W]

8896. r_2673_forward
   monolysocardiolipin (2-18:1, 3-16:0, 4-16:1) + phosphatidylcholine (1-16:1, 2-18:1) => 1-acylglycerophosphocholine (16:1) + cardiolipin (1-18:1, 2-18:1, 3-16:0, 4-16:1)  (mitochondrial membrane)
   Genes: TAZ1 [YPR140W]

8897. r_2673_reverse
   1-acylglycerophosphocholine (16:1) + cardiolipin (1-18:1, 2-18:1, 3-16:0, 4-16:1) => monolysocardiolipin (2-18:1, 3-16:0, 4-16:1) + phosphatidylcholine (1-16:1, 2-18:1)  (mitochondrial membrane)
   Genes: TAZ1 [YPR140W]

8898. r_2681_forward
   monolysocardiolipin (2-18:1, 3-16:1, 4-16:1) + phosphatidylcholine (1-16:1, 2-18:1) => 1-acylglycerophosphocholine (16:1) + cardiolipin (1-18:1, 2-18:1, 3-16:1, 4-16:1)  (mitochondrial membrane)
   Genes: TAZ1 [YPR140W]

8899. r_2681_reverse
   1-acylglycerophosphocholine (16:1) + cardiolipin (1-18:1, 2-18:1, 3-16:1, 4-16:1) => monolysocardiolipin (2-18:1, 3-16:1, 4-16:1) + phosphatidylcholine (1-16:1, 2-18:1)  (mitochondrial membrane)
   Genes: TAZ1 [YPR140W]

8900. r_2680_forward
   monolysocardiolipin (2-18:1, 3-16:1, 4-16:1) + phosphatidylcholine (1-16:0, 2-18:1) => 1-acylglycerophosphocholine (16:0) + cardiolipin (1-18:1, 2-18:1, 3-16:1, 4-16:1)  (mitochondrial membrane)
   Genes: TAZ1 [YPR140W]

8901. r_2680_reverse
   1-acylglycerophosphocholine (16:0) + cardiolipin (1-18:1, 2-18:1, 3-16:1, 4-16:1) => monolysocardiolipin (2-18:1, 3-16:1, 4-16:1) + phosphatidylcholine (1-16:0, 2-18:1)  (mitochondrial membrane)
   Genes: TAZ1 [YPR140W]

8902. r_2682_forward
   monolysocardiolipin (2-18:1, 3-16:1, 4-16:1) + phosphatidylcholine (1-18:0, 2-18:1) => 1-acylglycerophosphocholine (18:0) + cardiolipin (1-18:1, 2-18:1, 3-16:1, 4-16:1)  (mitochondrial membrane)
   Genes: TAZ1 [YPR140W]

8903. r_2674_reverse
   1-acylglycerophosphocholine (18:0) + cardiolipin (1-18:1, 2-18:1, 3-16:0, 4-16:1) => monolysocardiolipin (2-18:1, 3-16:0, 4-16:1) + phosphatidylcholine (1-18:0, 2-18:1)  (mitochondrial membrane)
   Genes: TAZ1 [YPR140W]

8904. r_2690_forward
   monolysocardiolipin (2-18:1, 3-18:0, 4-16:1) + phosphatidylcholine (1-18:0, 2-18:1) => 1-acylglycerophosphocholine (18:0) + cardiolipin (1-18:1, 2-18:1, 3-18:0, 4-16:1)  (mitochondrial membrane)
   Genes: TAZ1 [YPR140W]

8905. r_2682_reverse
   1-acylglycerophosphocholine (18:0) + cardiolipin (1-18:1, 2-18:1, 3-16:1, 4-16:1) => monolysocardiolipin (2-18:1, 3-16:1, 4-16:1) + phosphatidylcholine (1-18:0, 2-18:1)  (mitochondrial membrane)
   Genes: TAZ1 [YPR140W]

8906. r_2698_forward
   monolysocardiolipin (2-18:1, 3-18:1, 4-16:1) + phosphatidylcholine (1-18:0, 2-18:1) => 1-acylglycerophosphocholine (18:0) + cardiolipin (1-18:1, 2-18:1, 3-18:1, 4-16:1)  (mitochondrial membrane)
   Genes: TAZ1 [YPR140W]

8907. r_2686_reverse
   cardiolipin (1-16:1, 2-18:1, 3-18:0, 4-16:1) + 1-acylglycerophosphocholine (18:0) => monolysocardiolipin (2-18:1, 3-18:0, 4-16:1) + phosphatidylcholine (1-18:0, 2-16:1)  (mitochondrial membrane)
   Genes: TAZ1 [YPR140W]

8908. r_2684_forward
   monolysocardiolipin (2-18:1, 3-18:0, 4-16:1) + phosphatidylcholine (1-16:0, 2-16:1) => cardiolipin (1-16:1, 2-18:1, 3-18:0, 4-16:1) + 1-acylglycerophosphocholine (16:0)  (mitochondrial membrane)
   Genes: TAZ1 [YPR140W]

8909. r_2618_forward
   H2O + cardiolipin (1-16:1, 2-18:1, 3-18:0, 4-16:1) => H+ + stearate + monolysocardiolipin (1-16:1, 2-18:1, 4-16:1)  (mitochondrial membrane)
   Genes: CLD1 [YGR110W]

8910. r_2684_reverse
   cardiolipin (1-16:1, 2-18:1, 3-18:0, 4-16:1) + 1-acylglycerophosphocholine (16:0) => monolysocardiolipin (2-18:1, 3-18:0, 4-16:1) + phosphatidylcholine (1-16:0, 2-16:1)  (mitochondrial membrane)
   Genes: TAZ1 [YPR140W]

8911. r_2685_forward
   monolysocardiolipin (2-18:1, 3-18:0, 4-16:1) + phosphatidylcholine (1-16:1, 2-16:1) => cardiolipin (1-16:1, 2-18:1, 3-18:0, 4-16:1) + 1-acylglycerophosphocholine (16:1)  (mitochondrial membrane)
   Genes: TAZ1 [YPR140W]

8912. r_2685_reverse
   cardiolipin (1-16:1, 2-18:1, 3-18:0, 4-16:1) + 1-acylglycerophosphocholine (16:1) => monolysocardiolipin (2-18:1, 3-18:0, 4-16:1) + phosphatidylcholine (1-16:1, 2-16:1)  (mitochondrial membrane)
   Genes: TAZ1 [YPR140W]

8913. r_2686_forward
   monolysocardiolipin (2-18:1, 3-18:0, 4-16:1) + phosphatidylcholine (1-18:0, 2-16:1) => cardiolipin (1-16:1, 2-18:1, 3-18:0, 4-16:1) + 1-acylglycerophosphocholine (18:0)  (mitochondrial membrane)
   Genes: TAZ1 [YPR140W]

8914. r_2687_reverse
   cardiolipin (1-16:1, 2-18:1, 3-18:0, 4-16:1) + 1-acylglycerophosphocholine (18:1) => monolysocardiolipin (2-18:1, 3-18:0, 4-16:1) + phosphatidylcholine (1-18:1, 2-16:1)  (mitochondrial membrane)
   Genes: TAZ1 [YPR140W]

8915. r_2687_forward
   monolysocardiolipin (2-18:1, 3-18:0, 4-16:1) + phosphatidylcholine (1-18:1, 2-16:1) => cardiolipin (1-16:1, 2-18:1, 3-18:0, 4-16:1) + 1-acylglycerophosphocholine (18:1)  (mitochondrial membrane)
   Genes: TAZ1 [YPR140W]

8916. r_2683_reverse
   1-acylglycerophosphocholine (18:1) + cardiolipin (1-18:1, 2-18:1, 3-16:1, 4-16:1) => monolysocardiolipin (2-18:1, 3-16:1, 4-16:1) + phosphatidylcholine (1-18:1, 2-18:1)  (mitochondrial membrane)
   Genes: TAZ1 [YPR140W]

8917. r_2699_forward
   monolysocardiolipin (2-18:1, 3-18:1, 4-16:1) + phosphatidylcholine (1-18:1, 2-18:1) => 1-acylglycerophosphocholine (18:1) + cardiolipin (1-18:1, 2-18:1, 3-18:1, 4-16:1)  (mitochondrial membrane)
   Genes: TAZ1 [YPR140W]

8918. r_2691_reverse
   1-acylglycerophosphocholine (18:1) + cardiolipin (1-18:1, 2-18:1, 3-18:0, 4-16:1) => monolysocardiolipin (2-18:1, 3-18:0, 4-16:1) + phosphatidylcholine (1-18:1, 2-18:1)  (mitochondrial membrane)
   Genes: TAZ1 [YPR140W]

8919. r_2688_forward
   monolysocardiolipin (2-18:1, 3-18:0, 4-16:1) + phosphatidylcholine (1-16:0, 2-18:1) => 1-acylglycerophosphocholine (16:0) + cardiolipin (1-18:1, 2-18:1, 3-18:0, 4-16:1)  (mitochondrial membrane)
   Genes: TAZ1 [YPR140W]

8920. r_2688_reverse
   1-acylglycerophosphocholine (16:0) + cardiolipin (1-18:1, 2-18:1, 3-18:0, 4-16:1) => monolysocardiolipin (2-18:1, 3-18:0, 4-16:1) + phosphatidylcholine (1-16:0, 2-18:1)  (mitochondrial membrane)
   Genes: TAZ1 [YPR140W]

8921. r_2689_forward
   monolysocardiolipin (2-18:1, 3-18:0, 4-16:1) + phosphatidylcholine (1-16:1, 2-18:1) => 1-acylglycerophosphocholine (16:1) + cardiolipin (1-18:1, 2-18:1, 3-18:0, 4-16:1)  (mitochondrial membrane)
   Genes: TAZ1 [YPR140W]

8922. r_2689_reverse
   1-acylglycerophosphocholine (16:1) + cardiolipin (1-18:1, 2-18:1, 3-18:0, 4-16:1) => monolysocardiolipin (2-18:1, 3-18:0, 4-16:1) + phosphatidylcholine (1-16:1, 2-18:1)  (mitochondrial membrane)
   Genes: TAZ1 [YPR140W]

8923. r_2697_forward
   monolysocardiolipin (2-18:1, 3-18:1, 4-16:1) + phosphatidylcholine (1-16:1, 2-18:1) => 1-acylglycerophosphocholine (16:1) + cardiolipin (1-18:1, 2-18:1, 3-18:1, 4-16:1)  (mitochondrial membrane)
   Genes: TAZ1 [YPR140W]

8924. r_2697_reverse
   1-acylglycerophosphocholine (16:1) + cardiolipin (1-18:1, 2-18:1, 3-18:1, 4-16:1) => monolysocardiolipin (2-18:1, 3-18:1, 4-16:1) + phosphatidylcholine (1-16:1, 2-18:1)  (mitochondrial membrane)
   Genes: TAZ1 [YPR140W]

8925. r_2696_forward
   monolysocardiolipin (2-18:1, 3-18:1, 4-16:1) + phosphatidylcholine (1-16:0, 2-18:1) => 1-acylglycerophosphocholine (16:0) + cardiolipin (1-18:1, 2-18:1, 3-18:1, 4-16:1)  (mitochondrial membrane)
   Genes: TAZ1 [YPR140W]

8926. r_2696_reverse
   1-acylglycerophosphocholine (16:0) + cardiolipin (1-18:1, 2-18:1, 3-18:1, 4-16:1) => monolysocardiolipin (2-18:1, 3-18:1, 4-16:1) + phosphatidylcholine (1-16:0, 2-18:1)  (mitochondrial membrane)
   Genes: TAZ1 [YPR140W]

8927. r_2704_forward
   monolysocardiolipin (2-18:1, 3-16:0, 4-18:1) + phosphatidylcholine (1-16:0, 2-18:1) => 1-acylglycerophosphocholine (16:0) + cardiolipin (1-18:1, 2-18:1, 3-16:0, 4-18:1)  (mitochondrial membrane)
   Genes: TAZ1 [YPR140W]

8928. r_2700_reverse
   cardiolipin (1-16:1, 2-18:1, 3-16:0, 4-18:1) + 1-acylglycerophosphocholine (16:0) => monolysocardiolipin (2-18:1, 3-16:0, 4-18:1) + phosphatidylcholine (1-16:0, 2-16:1)  (mitochondrial membrane)
   Genes: TAZ1 [YPR140W]

8929. r_2700_forward
   monolysocardiolipin (2-18:1, 3-16:0, 4-18:1) + phosphatidylcholine (1-16:0, 2-16:1) => cardiolipin (1-16:1, 2-18:1, 3-16:0, 4-18:1) + 1-acylglycerophosphocholine (16:0)  (mitochondrial membrane)
   Genes: TAZ1 [YPR140W]

8930. r_2619_forward
   H2O + cardiolipin (1-16:1, 2-18:1, 3-16:0, 4-18:1) => H+ + palmitate + monolysocardiolipin (1-16:1, 2-18:1, 4-18:1)  (mitochondrial membrane)
   Genes: CLD1 [YGR110W]

8931. r_2804_forward
   monolysocardiolipin (1-16:1, 2-18:1, 4-18:1) + phosphatidylcholine (1-16:0, 2-16:1) => cardiolipin (1-16:1, 2-18:1, 3-16:1, 4-18:1) + 1-acylglycerophosphocholine (16:0)  (mitochondrial membrane)
   Genes: TAZ1 [YPR140W]

8932. r_2708_reverse
   cardiolipin (1-16:1, 2-18:1, 3-16:1, 4-18:1) + 1-acylglycerophosphocholine (16:0) => monolysocardiolipin (2-18:1, 3-16:1, 4-18:1) + phosphatidylcholine (1-16:0, 2-16:1)  (mitochondrial membrane)
   Genes: TAZ1 [YPR140W]

8933. r_2708_forward
   monolysocardiolipin (2-18:1, 3-16:1, 4-18:1) + phosphatidylcholine (1-16:0, 2-16:1) => cardiolipin (1-16:1, 2-18:1, 3-16:1, 4-18:1) + 1-acylglycerophosphocholine (16:0)  (mitochondrial membrane)
   Genes: TAZ1 [YPR140W]

8934. r_2709_reverse
   cardiolipin (1-16:1, 2-18:1, 3-16:1, 4-18:1) + 1-acylglycerophosphocholine (16:1) => monolysocardiolipin (2-18:1, 3-16:1, 4-18:1) + phosphatidylcholine (1-16:1, 2-16:1)  (mitochondrial membrane)
   Genes: TAZ1 [YPR140W]

8935. r_2709_forward
   monolysocardiolipin (2-18:1, 3-16:1, 4-18:1) + phosphatidylcholine (1-16:1, 2-16:1) => cardiolipin (1-16:1, 2-18:1, 3-16:1, 4-18:1) + 1-acylglycerophosphocholine (16:1)  (mitochondrial membrane)
   Genes: TAZ1 [YPR140W]

8936. r_2710_reverse
   cardiolipin (1-16:1, 2-18:1, 3-16:1, 4-18:1) + 1-acylglycerophosphocholine (18:0) => monolysocardiolipin (2-18:1, 3-16:1, 4-18:1) + phosphatidylcholine (1-18:0, 2-16:1)  (mitochondrial membrane)
   Genes: TAZ1 [YPR140W]

8937. r_2710_forward
   monolysocardiolipin (2-18:1, 3-16:1, 4-18:1) + phosphatidylcholine (1-18:0, 2-16:1) => cardiolipin (1-16:1, 2-18:1, 3-16:1, 4-18:1) + 1-acylglycerophosphocholine (18:0)  (mitochondrial membrane)
   Genes: TAZ1 [YPR140W]

8938. r_2711_reverse
   cardiolipin (1-16:1, 2-18:1, 3-16:1, 4-18:1) + 1-acylglycerophosphocholine (18:1) => monolysocardiolipin (2-18:1, 3-16:1, 4-18:1) + phosphatidylcholine (1-18:1, 2-16:1)  (mitochondrial membrane)
   Genes: TAZ1 [YPR140W]

8939. r_2711_forward
   monolysocardiolipin (2-18:1, 3-16:1, 4-18:1) + phosphatidylcholine (1-18:1, 2-16:1) => cardiolipin (1-16:1, 2-18:1, 3-16:1, 4-18:1) + 1-acylglycerophosphocholine (18:1)  (mitochondrial membrane)
   Genes: TAZ1 [YPR140W]

8940. r_2804_reverse
   cardiolipin (1-16:1, 2-18:1, 3-16:1, 4-18:1) + 1-acylglycerophosphocholine (16:0) => monolysocardiolipin (1-16:1, 2-18:1, 4-18:1) + phosphatidylcholine (1-16:0, 2-16:1)  (mitochondrial membrane)
   Genes: TAZ1 [YPR140W]

8941. r_2805_forward
   monolysocardiolipin (1-16:1, 2-18:1, 4-18:1) + phosphatidylcholine (1-16:1, 2-16:1) => cardiolipin (1-16:1, 2-18:1, 3-16:1, 4-18:1) + 1-acylglycerophosphocholine (16:1)  (mitochondrial membrane)
   Genes: TAZ1 [YPR140W]

8942. r_2805_reverse
   cardiolipin (1-16:1, 2-18:1, 3-16:1, 4-18:1) + 1-acylglycerophosphocholine (16:1) => monolysocardiolipin (1-16:1, 2-18:1, 4-18:1) + phosphatidylcholine (1-16:1, 2-16:1)  (mitochondrial membrane)
   Genes: TAZ1 [YPR140W]

8943. r_2806_forward
   monolysocardiolipin (1-16:1, 2-18:1, 4-18:1) + phosphatidylcholine (1-18:0, 2-16:1) => cardiolipin (1-16:1, 2-18:1, 3-16:1, 4-18:1) + 1-acylglycerophosphocholine (18:0)  (mitochondrial membrane)
   Genes: TAZ1 [YPR140W]

8944. r_2806_reverse
   cardiolipin (1-16:1, 2-18:1, 3-16:1, 4-18:1) + 1-acylglycerophosphocholine (18:0) => monolysocardiolipin (1-16:1, 2-18:1, 4-18:1) + phosphatidylcholine (1-18:0, 2-16:1)  (mitochondrial membrane)
   Genes: TAZ1 [YPR140W]

8945. r_2807_forward
   monolysocardiolipin (1-16:1, 2-18:1, 4-18:1) + phosphatidylcholine (1-18:1, 2-16:1) => cardiolipin (1-16:1, 2-18:1, 3-16:1, 4-18:1) + 1-acylglycerophosphocholine (18:1)  (mitochondrial membrane)
   Genes: TAZ1 [YPR140W]

8946. r_2807_reverse
   cardiolipin (1-16:1, 2-18:1, 3-16:1, 4-18:1) + 1-acylglycerophosphocholine (18:1) => monolysocardiolipin (1-16:1, 2-18:1, 4-18:1) + phosphatidylcholine (1-18:1, 2-16:1)  (mitochondrial membrane)
   Genes: TAZ1 [YPR140W]

8947. r_2808_forward
   monolysocardiolipin (1-16:1, 2-18:1, 4-18:1) + phosphatidylcholine (1-16:0, 2-18:1) => 1-acylglycerophosphocholine (16:0) + cardiolipin (1-16:1, 2-18:1, 3-18:1, 4-18:1)  (mitochondrial membrane)
   Genes: TAZ1 [YPR140W]

8948. r_2704_reverse
   1-acylglycerophosphocholine (16:0) + cardiolipin (1-18:1, 2-18:1, 3-16:0, 4-18:1) => monolysocardiolipin (2-18:1, 3-16:0, 4-18:1) + phosphatidylcholine (1-16:0, 2-18:1)  (mitochondrial membrane)
   Genes: TAZ1 [YPR140W]

8949. r_2701_forward
   monolysocardiolipin (2-18:1, 3-16:0, 4-18:1) + phosphatidylcholine (1-16:1, 2-16:1) => cardiolipin (1-16:1, 2-18:1, 3-16:0, 4-18:1) + 1-acylglycerophosphocholine (16:1)  (mitochondrial membrane)
   Genes: TAZ1 [YPR140W]

8950. r_2701_reverse
   cardiolipin (1-16:1, 2-18:1, 3-16:0, 4-18:1) + 1-acylglycerophosphocholine (16:1) => monolysocardiolipin (2-18:1, 3-16:0, 4-18:1) + phosphatidylcholine (1-16:1, 2-16:1)  (mitochondrial membrane)
   Genes: TAZ1 [YPR140W]

8951. r_2702_forward
   monolysocardiolipin (2-18:1, 3-16:0, 4-18:1) + phosphatidylcholine (1-18:0, 2-16:1) => cardiolipin (1-16:1, 2-18:1, 3-16:0, 4-18:1) + 1-acylglycerophosphocholine (18:0)  (mitochondrial membrane)
   Genes: TAZ1 [YPR140W]

8952. r_2702_reverse
   cardiolipin (1-16:1, 2-18:1, 3-16:0, 4-18:1) + 1-acylglycerophosphocholine (18:0) => monolysocardiolipin (2-18:1, 3-16:0, 4-18:1) + phosphatidylcholine (1-18:0, 2-16:1)  (mitochondrial membrane)
   Genes: TAZ1 [YPR140W]

8953. r_2703_forward
   monolysocardiolipin (2-18:1, 3-16:0, 4-18:1) + phosphatidylcholine (1-18:1, 2-16:1) => cardiolipin (1-16:1, 2-18:1, 3-16:0, 4-18:1) + 1-acylglycerophosphocholine (18:1)  (mitochondrial membrane)
   Genes: TAZ1 [YPR140W]

8954. r_2703_reverse
   cardiolipin (1-16:1, 2-18:1, 3-16:0, 4-18:1) + 1-acylglycerophosphocholine (18:1) => monolysocardiolipin (2-18:1, 3-16:0, 4-18:1) + phosphatidylcholine (1-18:1, 2-16:1)  (mitochondrial membrane)
   Genes: TAZ1 [YPR140W]

8955. r_2705_forward
   monolysocardiolipin (2-18:1, 3-16:0, 4-18:1) + phosphatidylcholine (1-16:1, 2-18:1) => 1-acylglycerophosphocholine (16:1) + cardiolipin (1-18:1, 2-18:1, 3-16:0, 4-18:1)  (mitochondrial membrane)
   Genes: TAZ1 [YPR140W]

8956. r_2705_reverse
   1-acylglycerophosphocholine (16:1) + cardiolipin (1-18:1, 2-18:1, 3-16:0, 4-18:1) => monolysocardiolipin (2-18:1, 3-16:0, 4-18:1) + phosphatidylcholine (1-16:1, 2-18:1)  (mitochondrial membrane)
   Genes: TAZ1 [YPR140W]

8957. r_2706_forward
   monolysocardiolipin (2-18:1, 3-16:0, 4-18:1) + phosphatidylcholine (1-18:0, 2-18:1) => 1-acylglycerophosphocholine (18:0) + cardiolipin (1-18:1, 2-18:1, 3-16:0, 4-18:1)  (mitochondrial membrane)
   Genes: TAZ1 [YPR140W]

8958. r_2690_reverse
   1-acylglycerophosphocholine (18:0) + cardiolipin (1-18:1, 2-18:1, 3-18:0, 4-16:1) => monolysocardiolipin (2-18:1, 3-18:0, 4-16:1) + phosphatidylcholine (1-18:0, 2-18:1)  (mitochondrial membrane)
   Genes: TAZ1 [YPR140W]

8959. r_2714_forward
   monolysocardiolipin (2-18:1, 3-16:1, 4-18:1) + phosphatidylcholine (1-18:0, 2-18:1) => 1-acylglycerophosphocholine (18:0) + cardiolipin (1-18:1, 2-18:1, 3-16:1, 4-18:1)  (mitochondrial membrane)
   Genes: TAZ1 [YPR140W]

8960. r_2698_reverse
   1-acylglycerophosphocholine (18:0) + cardiolipin (1-18:1, 2-18:1, 3-18:1, 4-16:1) => monolysocardiolipin (2-18:1, 3-18:1, 4-16:1) + phosphatidylcholine (1-18:0, 2-18:1)  (mitochondrial membrane)
   Genes: TAZ1 [YPR140W]

8961. r_2722_forward
   monolysocardiolipin (1-16:0, 2-16:1, 4-16:1) + phosphatidylcholine (1-18:0, 2-18:1) => cardiolipin (1-16:0, 2-16:1, 3-18:1, 4-16:1) + 1-acylglycerophosphocholine (18:0)  (mitochondrial membrane)
   Genes: TAZ1 [YPR140W]

8962. r_2587_forward
   H2O + cardiolipin (1-16:0, 2-16:1, 3-18:1, 4-16:1) => H+ + palmitate + monolysocardiolipin (2-16:1, 3-18:1, 4-16:1)  (mitochondrial membrane)
   Genes: CLD1 [YGR110W]

8963. r_2720_reverse
   cardiolipin (1-16:0, 2-16:1, 3-18:1, 4-16:1) + 1-acylglycerophosphocholine (16:0) => monolysocardiolipin (1-16:0, 2-16:1, 4-16:1) + phosphatidylcholine (1-16:0, 2-18:1)  (mitochondrial membrane)
   Genes: TAZ1 [YPR140W]

8964. r_2716_forward
   monolysocardiolipin (1-16:0, 2-16:1, 4-16:1) + phosphatidylcholine (1-16:0, 2-16:1) => cardiolipin (1-16:0, 2-16:1, 3-16:1, 4-16:1) + 1-acylglycerophosphocholine (16:0)  (mitochondrial membrane)
   Genes: TAZ1 [YPR140W]

8965. r_2585_forward
   H2O + cardiolipin (1-16:0, 2-16:1, 3-16:1, 4-16:1) => H+ + palmitate + monolysocardiolipin (2-16:1, 3-16:1, 4-16:1)  (mitochondrial membrane)
   Genes: CLD1 [YGR110W]

8966. r_2716_reverse
   cardiolipin (1-16:0, 2-16:1, 3-16:1, 4-16:1) + 1-acylglycerophosphocholine (16:0) => monolysocardiolipin (1-16:0, 2-16:1, 4-16:1) + phosphatidylcholine (1-16:0, 2-16:1)  (mitochondrial membrane)
   Genes: TAZ1 [YPR140W]

8967. r_2717_forward
   monolysocardiolipin (1-16:0, 2-16:1, 4-16:1) + phosphatidylcholine (1-16:1, 2-16:1) => cardiolipin (1-16:0, 2-16:1, 3-16:1, 4-16:1) + 1-acylglycerophosphocholine (16:1)  (mitochondrial membrane)
   Genes: TAZ1 [YPR140W]

8968. r_2717_reverse
   cardiolipin (1-16:0, 2-16:1, 3-16:1, 4-16:1) + 1-acylglycerophosphocholine (16:1) => monolysocardiolipin (1-16:0, 2-16:1, 4-16:1) + phosphatidylcholine (1-16:1, 2-16:1)  (mitochondrial membrane)
   Genes: TAZ1 [YPR140W]

8969. r_2718_forward
   monolysocardiolipin (1-16:0, 2-16:1, 4-16:1) + phosphatidylcholine (1-18:0, 2-16:1) => cardiolipin (1-16:0, 2-16:1, 3-16:1, 4-16:1) + 1-acylglycerophosphocholine (18:0)  (mitochondrial membrane)
   Genes: TAZ1 [YPR140W]

8970. r_2718_reverse
   cardiolipin (1-16:0, 2-16:1, 3-16:1, 4-16:1) + 1-acylglycerophosphocholine (18:0) => monolysocardiolipin (1-16:0, 2-16:1, 4-16:1) + phosphatidylcholine (1-18:0, 2-16:1)  (mitochondrial membrane)
   Genes: TAZ1 [YPR140W]

8971. r_2719_forward
   monolysocardiolipin (1-16:0, 2-16:1, 4-16:1) + phosphatidylcholine (1-18:1, 2-16:1) => cardiolipin (1-16:0, 2-16:1, 3-16:1, 4-16:1) + 1-acylglycerophosphocholine (18:1)  (mitochondrial membrane)
   Genes: TAZ1 [YPR140W]

8972. r_2719_reverse
   cardiolipin (1-16:0, 2-16:1, 3-16:1, 4-16:1) + 1-acylglycerophosphocholine (18:1) => monolysocardiolipin (1-16:0, 2-16:1, 4-16:1) + phosphatidylcholine (1-18:1, 2-16:1)  (mitochondrial membrane)
   Genes: TAZ1 [YPR140W]

8973. r_2720_forward
   monolysocardiolipin (1-16:0, 2-16:1, 4-16:1) + phosphatidylcholine (1-16:0, 2-18:1) => cardiolipin (1-16:0, 2-16:1, 3-18:1, 4-16:1) + 1-acylglycerophosphocholine (16:0)  (mitochondrial membrane)
   Genes: TAZ1 [YPR140W]

8974. r_2721_reverse
   cardiolipin (1-16:0, 2-16:1, 3-18:1, 4-16:1) + 1-acylglycerophosphocholine (16:1) => monolysocardiolipin (1-16:0, 2-16:1, 4-16:1) + phosphatidylcholine (1-16:1, 2-18:1)  (mitochondrial membrane)
   Genes: TAZ1 [YPR140W]

8975. r_2721_forward
   monolysocardiolipin (1-16:0, 2-16:1, 4-16:1) + phosphatidylcholine (1-16:1, 2-18:1) => cardiolipin (1-16:0, 2-16:1, 3-18:1, 4-16:1) + 1-acylglycerophosphocholine (16:1)  (mitochondrial membrane)
   Genes: TAZ1 [YPR140W]

8976. r_2722_reverse
   cardiolipin (1-16:0, 2-16:1, 3-18:1, 4-16:1) + 1-acylglycerophosphocholine (18:0) => monolysocardiolipin (1-16:0, 2-16:1, 4-16:1) + phosphatidylcholine (1-18:0, 2-18:1)  (mitochondrial membrane)
   Genes: TAZ1 [YPR140W]

8977. r_2723_forward
   monolysocardiolipin (1-16:0, 2-16:1, 4-16:1) + phosphatidylcholine (1-18:1, 2-18:1) => cardiolipin (1-16:0, 2-16:1, 3-18:1, 4-16:1) + 1-acylglycerophosphocholine (18:1)  (mitochondrial membrane)
   Genes: TAZ1 [YPR140W]

8978. r_2723_reverse
   cardiolipin (1-16:0, 2-16:1, 3-18:1, 4-16:1) + 1-acylglycerophosphocholine (18:1) => monolysocardiolipin (1-16:0, 2-16:1, 4-16:1) + phosphatidylcholine (1-18:1, 2-18:1)  (mitochondrial membrane)
   Genes: TAZ1 [YPR140W]

8979. r_2707_forward
   monolysocardiolipin (2-18:1, 3-16:0, 4-18:1) + phosphatidylcholine (1-18:1, 2-18:1) => 1-acylglycerophosphocholine (18:1) + cardiolipin (1-18:1, 2-18:1, 3-16:0, 4-18:1)  (mitochondrial membrane)
   Genes: TAZ1 [YPR140W]

8980. r_2699_reverse
   1-acylglycerophosphocholine (18:1) + cardiolipin (1-18:1, 2-18:1, 3-18:1, 4-16:1) => monolysocardiolipin (2-18:1, 3-18:1, 4-16:1) + phosphatidylcholine (1-18:1, 2-18:1)  (mitochondrial membrane)
   Genes: TAZ1 [YPR140W]

8981. r_2715_forward
   monolysocardiolipin (2-18:1, 3-16:1, 4-18:1) + phosphatidylcholine (1-18:1, 2-18:1) => 1-acylglycerophosphocholine (18:1) + cardiolipin (1-18:1, 2-18:1, 3-16:1, 4-18:1)  (mitochondrial membrane)
   Genes: TAZ1 [YPR140W]

8982. r_2707_reverse
   1-acylglycerophosphocholine (18:1) + cardiolipin (1-18:1, 2-18:1, 3-16:0, 4-18:1) => monolysocardiolipin (2-18:1, 3-16:0, 4-18:1) + phosphatidylcholine (1-18:1, 2-18:1)  (mitochondrial membrane)
   Genes: TAZ1 [YPR140W]

8983. r_2731_forward
   monolysocardiolipin (1-16:0, 2-16:1, 4-18:1) + phosphatidylcholine (1-18:1, 2-18:1) => 1-acylglycerophosphocholine (18:1) + cardiolipin (1-16:0, 2-16:1, 3-18:1, 4-18:1)  (mitochondrial membrane)
   Genes: TAZ1 [YPR140W]

8984. r_2715_reverse
   1-acylglycerophosphocholine (18:1) + cardiolipin (1-18:1, 2-18:1, 3-16:1, 4-18:1) => monolysocardiolipin (2-18:1, 3-16:1, 4-18:1) + phosphatidylcholine (1-18:1, 2-18:1)  (mitochondrial membrane)
   Genes: TAZ1 [YPR140W]

8985. r_2712_forward
   monolysocardiolipin (2-18:1, 3-16:1, 4-18:1) + phosphatidylcholine (1-16:0, 2-18:1) => 1-acylglycerophosphocholine (16:0) + cardiolipin (1-18:1, 2-18:1, 3-16:1, 4-18:1)  (mitochondrial membrane)
   Genes: TAZ1 [YPR140W]

8986. r_2712_reverse
   1-acylglycerophosphocholine (16:0) + cardiolipin (1-18:1, 2-18:1, 3-16:1, 4-18:1) => monolysocardiolipin (2-18:1, 3-16:1, 4-18:1) + phosphatidylcholine (1-16:0, 2-18:1)  (mitochondrial membrane)
   Genes: TAZ1 [YPR140W]

8987. r_2713_forward
   monolysocardiolipin (2-18:1, 3-16:1, 4-18:1) + phosphatidylcholine (1-16:1, 2-18:1) => 1-acylglycerophosphocholine (16:1) + cardiolipin (1-18:1, 2-18:1, 3-16:1, 4-18:1)  (mitochondrial membrane)
   Genes: TAZ1 [YPR140W]

8988. r_2713_reverse
   1-acylglycerophosphocholine (16:1) + cardiolipin (1-18:1, 2-18:1, 3-16:1, 4-18:1) => monolysocardiolipin (2-18:1, 3-16:1, 4-18:1) + phosphatidylcholine (1-16:1, 2-18:1)  (mitochondrial membrane)
   Genes: TAZ1 [YPR140W]

8989. r_2729_forward
   monolysocardiolipin (1-16:0, 2-16:1, 4-18:1) + phosphatidylcholine (1-16:1, 2-18:1) => 1-acylglycerophosphocholine (16:1) + cardiolipin (1-16:0, 2-16:1, 3-18:1, 4-18:1)  (mitochondrial membrane)
   Genes: TAZ1 [YPR140W]

8990. r_2725_reverse
   cardiolipin (1-16:0, 2-16:1, 3-16:1, 4-18:1) + 1-acylglycerophosphocholine (16:1) => monolysocardiolipin (1-16:0, 2-16:1, 4-18:1) + phosphatidylcholine (1-16:1, 2-16:1)  (mitochondrial membrane)
   Genes: TAZ1 [YPR140W]

8991. r_2724_forward
   monolysocardiolipin (1-16:0, 2-16:1, 4-18:1) + phosphatidylcholine (1-16:0, 2-16:1) => cardiolipin (1-16:0, 2-16:1, 3-16:1, 4-18:1) + 1-acylglycerophosphocholine (16:0)  (mitochondrial membrane)
   Genes: TAZ1 [YPR140W]

8992. r_2724_reverse
   cardiolipin (1-16:0, 2-16:1, 3-16:1, 4-18:1) + 1-acylglycerophosphocholine (16:0) => monolysocardiolipin (1-16:0, 2-16:1, 4-18:1) + phosphatidylcholine (1-16:0, 2-16:1)  (mitochondrial membrane)
   Genes: TAZ1 [YPR140W]

8993. r_2725_forward
   monolysocardiolipin (1-16:0, 2-16:1, 4-18:1) + phosphatidylcholine (1-16:1, 2-16:1) => cardiolipin (1-16:0, 2-16:1, 3-16:1, 4-18:1) + 1-acylglycerophosphocholine (16:1)  (mitochondrial membrane)
   Genes: TAZ1 [YPR140W]

8994. r_2726_reverse
   cardiolipin (1-16:0, 2-16:1, 3-16:1, 4-18:1) + 1-acylglycerophosphocholine (18:0) => monolysocardiolipin (1-16:0, 2-16:1, 4-18:1) + phosphatidylcholine (1-18:0, 2-16:1)  (mitochondrial membrane)
   Genes: TAZ1 [YPR140W]

8995. r_2726_forward
   monolysocardiolipin (1-16:0, 2-16:1, 4-18:1) + phosphatidylcholine (1-18:0, 2-16:1) => cardiolipin (1-16:0, 2-16:1, 3-16:1, 4-18:1) + 1-acylglycerophosphocholine (18:0)  (mitochondrial membrane)
   Genes: TAZ1 [YPR140W]

8996. r_2727_reverse
   cardiolipin (1-16:0, 2-16:1, 3-16:1, 4-18:1) + 1-acylglycerophosphocholine (18:1) => monolysocardiolipin (1-16:0, 2-16:1, 4-18:1) + phosphatidylcholine (1-18:1, 2-16:1)  (mitochondrial membrane)
   Genes: TAZ1 [YPR140W]

8997. r_2727_forward
   monolysocardiolipin (1-16:0, 2-16:1, 4-18:1) + phosphatidylcholine (1-18:1, 2-16:1) => cardiolipin (1-16:0, 2-16:1, 3-16:1, 4-18:1) + 1-acylglycerophosphocholine (18:1)  (mitochondrial membrane)
   Genes: TAZ1 [YPR140W]

8998. r_2731_reverse
   1-acylglycerophosphocholine (18:1) + cardiolipin (1-16:0, 2-16:1, 3-18:1, 4-18:1) => monolysocardiolipin (1-16:0, 2-16:1, 4-18:1) + phosphatidylcholine (1-18:1, 2-18:1)  (mitochondrial membrane)
   Genes: TAZ1 [YPR140W]

8999. r_2728_forward
   monolysocardiolipin (1-16:0, 2-16:1, 4-18:1) + phosphatidylcholine (1-16:0, 2-18:1) => 1-acylglycerophosphocholine (16:0) + cardiolipin (1-16:0, 2-16:1, 3-18:1, 4-18:1)  (mitochondrial membrane)
   Genes: TAZ1 [YPR140W]

9000. r_2728_reverse
   1-acylglycerophosphocholine (16:0) + cardiolipin (1-16:0, 2-16:1, 3-18:1, 4-18:1) => monolysocardiolipin (1-16:0, 2-16:1, 4-18:1) + phosphatidylcholine (1-16:0, 2-18:1)  (mitochondrial membrane)
   Genes: TAZ1 [YPR140W]

9001. r_2730_forward
   monolysocardiolipin (1-16:0, 2-16:1, 4-18:1) + phosphatidylcholine (1-18:0, 2-18:1) => 1-acylglycerophosphocholine (18:0) + cardiolipin (1-16:0, 2-16:1, 3-18:1, 4-18:1)  (mitochondrial membrane)
   Genes: TAZ1 [YPR140W]

9002. r_2706_reverse
   1-acylglycerophosphocholine (18:0) + cardiolipin (1-18:1, 2-18:1, 3-16:0, 4-18:1) => monolysocardiolipin (2-18:1, 3-16:0, 4-18:1) + phosphatidylcholine (1-18:0, 2-18:1)  (mitochondrial membrane)
   Genes: TAZ1 [YPR140W]

9003. r_2746_forward
   monolysocardiolipin (1-16:1, 2-16:1, 4-18:1) + phosphatidylcholine (1-18:0, 2-18:1) => 1-acylglycerophosphocholine (18:0) + cardiolipin (1-16:1, 2-16:1, 3-18:1, 4-18:1)  (mitochondrial membrane)
   Genes: TAZ1 [YPR140W]

9004. r_2714_reverse
   1-acylglycerophosphocholine (18:0) + cardiolipin (1-18:1, 2-18:1, 3-16:1, 4-18:1) => monolysocardiolipin (2-18:1, 3-16:1, 4-18:1) + phosphatidylcholine (1-18:0, 2-18:1)  (mitochondrial membrane)
   Genes: TAZ1 [YPR140W]

9005. r_2754_forward
   monolysocardiolipin (1-18:0, 2-16:1, 4-16:1) + phosphatidylcholine (1-18:0, 2-18:1) => cardiolipin (1-18:0, 2-16:1, 3-18:1, 4-16:1) + 1-acylglycerophosphocholine (18:0)  (mitochondrial membrane)
   Genes: TAZ1 [YPR140W]

9006. r_2593_forward
   H2O + cardiolipin (1-18:0, 2-16:1, 3-18:1, 4-16:1) => H+ + monolysocardiolipin (2-16:1, 3-18:1, 4-16:1) + stearate  (mitochondrial membrane)
   Genes: CLD1 [YGR110W]

9007. r_2752_reverse
   cardiolipin (1-18:0, 2-16:1, 3-18:1, 4-16:1) + 1-acylglycerophosphocholine (16:0) => monolysocardiolipin (1-18:0, 2-16:1, 4-16:1) + phosphatidylcholine (1-16:0, 2-18:1)  (mitochondrial membrane)
   Genes: TAZ1 [YPR140W]

9008. r_2748_forward
   monolysocardiolipin (1-18:0, 2-16:1, 4-16:1) + phosphatidylcholine (1-16:0, 2-16:1) => cardiolipin (1-18:0, 2-16:1, 3-16:1, 4-16:1) + 1-acylglycerophosphocholine (16:0)  (mitochondrial membrane)
   Genes: TAZ1 [YPR140W]

9009. r_2591_forward
   H2O + cardiolipin (1-18:0, 2-16:1, 3-16:1, 4-16:1) => H+ + monolysocardiolipin (2-16:1, 3-16:1, 4-16:1) + stearate  (mitochondrial membrane)
   Genes: CLD1 [YGR110W]

9010. r_2748_reverse
   cardiolipin (1-18:0, 2-16:1, 3-16:1, 4-16:1) + 1-acylglycerophosphocholine (16:0) => monolysocardiolipin (1-18:0, 2-16:1, 4-16:1) + phosphatidylcholine (1-16:0, 2-16:1)  (mitochondrial membrane)
   Genes: TAZ1 [YPR140W]

9011. r_2749_forward
   monolysocardiolipin (1-18:0, 2-16:1, 4-16:1) + phosphatidylcholine (1-16:1, 2-16:1) => cardiolipin (1-18:0, 2-16:1, 3-16:1, 4-16:1) + 1-acylglycerophosphocholine (16:1)  (mitochondrial membrane)
   Genes: TAZ1 [YPR140W]

9012. r_2749_reverse
   cardiolipin (1-18:0, 2-16:1, 3-16:1, 4-16:1) + 1-acylglycerophosphocholine (16:1) => monolysocardiolipin (1-18:0, 2-16:1, 4-16:1) + phosphatidylcholine (1-16:1, 2-16:1)  (mitochondrial membrane)
   Genes: TAZ1 [YPR140W]

9013. r_2750_forward
   monolysocardiolipin (1-18:0, 2-16:1, 4-16:1) + phosphatidylcholine (1-18:0, 2-16:1) => cardiolipin (1-18:0, 2-16:1, 3-16:1, 4-16:1) + 1-acylglycerophosphocholine (18:0)  (mitochondrial membrane)
   Genes: TAZ1 [YPR140W]

9014. r_2750_reverse
   cardiolipin (1-18:0, 2-16:1, 3-16:1, 4-16:1) + 1-acylglycerophosphocholine (18:0) => monolysocardiolipin (1-18:0, 2-16:1, 4-16:1) + phosphatidylcholine (1-18:0, 2-16:1)  (mitochondrial membrane)
   Genes: TAZ1 [YPR140W]

9015. r_2751_forward
   monolysocardiolipin (1-18:0, 2-16:1, 4-16:1) + phosphatidylcholine (1-18:1, 2-16:1) => cardiolipin (1-18:0, 2-16:1, 3-16:1, 4-16:1) + 1-acylglycerophosphocholine (18:1)  (mitochondrial membrane)
   Genes: TAZ1 [YPR140W]

9016. r_2751_reverse
   cardiolipin (1-18:0, 2-16:1, 3-16:1, 4-16:1) + 1-acylglycerophosphocholine (18:1) => monolysocardiolipin (1-18:0, 2-16:1, 4-16:1) + phosphatidylcholine (1-18:1, 2-16:1)  (mitochondrial membrane)
   Genes: TAZ1 [YPR140W]

9017. r_2752_forward
   monolysocardiolipin (1-18:0, 2-16:1, 4-16:1) + phosphatidylcholine (1-16:0, 2-18:1) => cardiolipin (1-18:0, 2-16:1, 3-18:1, 4-16:1) + 1-acylglycerophosphocholine (16:0)  (mitochondrial membrane)
   Genes: TAZ1 [YPR140W]

9018. r_2753_reverse
   cardiolipin (1-18:0, 2-16:1, 3-18:1, 4-16:1) + 1-acylglycerophosphocholine (16:1) => monolysocardiolipin (1-18:0, 2-16:1, 4-16:1) + phosphatidylcholine (1-16:1, 2-18:1)  (mitochondrial membrane)
   Genes: TAZ1 [YPR140W]

9019. r_2753_forward
   monolysocardiolipin (1-18:0, 2-16:1, 4-16:1) + phosphatidylcholine (1-16:1, 2-18:1) => cardiolipin (1-18:0, 2-16:1, 3-18:1, 4-16:1) + 1-acylglycerophosphocholine (16:1)  (mitochondrial membrane)
   Genes: TAZ1 [YPR140W]

9020. r_2754_reverse
   cardiolipin (1-18:0, 2-16:1, 3-18:1, 4-16:1) + 1-acylglycerophosphocholine (18:0) => monolysocardiolipin (1-18:0, 2-16:1, 4-16:1) + phosphatidylcholine (1-18:0, 2-18:1)  (mitochondrial membrane)
   Genes: TAZ1 [YPR140W]

9021. r_2755_forward
   monolysocardiolipin (1-18:0, 2-16:1, 4-16:1) + phosphatidylcholine (1-18:1, 2-18:1) => cardiolipin (1-18:0, 2-16:1, 3-18:1, 4-16:1) + 1-acylglycerophosphocholine (18:1)  (mitochondrial membrane)
   Genes: TAZ1 [YPR140W]

9022. r_2755_reverse
   cardiolipin (1-18:0, 2-16:1, 3-18:1, 4-16:1) + 1-acylglycerophosphocholine (18:1) => monolysocardiolipin (1-18:0, 2-16:1, 4-16:1) + phosphatidylcholine (1-18:1, 2-18:1)  (mitochondrial membrane)
   Genes: TAZ1 [YPR140W]

9023. r_2747_forward
   monolysocardiolipin (1-16:1, 2-16:1, 4-18:1) + phosphatidylcholine (1-18:1, 2-18:1) => 1-acylglycerophosphocholine (18:1) + cardiolipin (1-16:1, 2-16:1, 3-18:1, 4-18:1)  (mitochondrial membrane)
   Genes: TAZ1 [YPR140W]

9024. r_2747_reverse
   1-acylglycerophosphocholine (18:1) + cardiolipin (1-16:1, 2-16:1, 3-18:1, 4-18:1) => monolysocardiolipin (1-16:1, 2-16:1, 4-18:1) + phosphatidylcholine (1-18:1, 2-18:1)  (mitochondrial membrane)
   Genes: TAZ1 [YPR140W]

9025. r_2745_forward
   monolysocardiolipin (1-16:1, 2-16:1, 4-18:1) + phosphatidylcholine (1-16:1, 2-18:1) => 1-acylglycerophosphocholine (16:1) + cardiolipin (1-16:1, 2-16:1, 3-18:1, 4-18:1)  (mitochondrial membrane)
   Genes: TAZ1 [YPR140W]

9026. r_2729_reverse
   1-acylglycerophosphocholine (16:1) + cardiolipin (1-16:0, 2-16:1, 3-18:1, 4-18:1) => monolysocardiolipin (1-16:0, 2-16:1, 4-18:1) + phosphatidylcholine (1-16:1, 2-18:1)  (mitochondrial membrane)
   Genes: TAZ1 [YPR140W]

9027. r_2761_forward
   monolysocardiolipin (1-18:0, 2-16:1, 4-18:1) + phosphatidylcholine (1-16:1, 2-18:1) => 1-acylglycerophosphocholine (16:1) + cardiolipin (1-18:0, 2-16:1, 3-18:1, 4-18:1)  (mitochondrial membrane)
   Genes: TAZ1 [YPR140W]

9028. r_2745_reverse
   1-acylglycerophosphocholine (16:1) + cardiolipin (1-16:1, 2-16:1, 3-18:1, 4-18:1) => monolysocardiolipin (1-16:1, 2-16:1, 4-18:1) + phosphatidylcholine (1-16:1, 2-18:1)  (mitochondrial membrane)
   Genes: TAZ1 [YPR140W]

9029. r_2777_forward
   monolysocardiolipin (1-18:1, 2-16:1, 4-18:1) + phosphatidylcholine (1-16:1, 2-18:1) => 1-acylglycerophosphocholine (16:1) + cardiolipin (1-18:1, 2-16:1, 3-18:1, 4-18:1)  (mitochondrial membrane)
   Genes: TAZ1 [YPR140W]

9030. r_2757_reverse
   cardiolipin (1-18:0, 2-16:1, 3-16:1, 4-18:1) + 1-acylglycerophosphocholine (16:1) => monolysocardiolipin (1-18:0, 2-16:1, 4-18:1) + phosphatidylcholine (1-16:1, 2-16:1)  (mitochondrial membrane)
   Genes: TAZ1 [YPR140W]

9031. r_2756_forward
   monolysocardiolipin (1-18:0, 2-16:1, 4-18:1) + phosphatidylcholine (1-16:0, 2-16:1) => cardiolipin (1-18:0, 2-16:1, 3-16:1, 4-18:1) + 1-acylglycerophosphocholine (16:0)  (mitochondrial membrane)
   Genes: TAZ1 [YPR140W]

9032. r_2595_forward
   H2O + cardiolipin (1-18:0, 2-16:1, 3-16:1, 4-18:1) => H+ + monolysocardiolipin (2-16:1, 3-16:1, 4-18:1) + stearate  (mitochondrial membrane)
   Genes: CLD1 [YGR110W]

9033. r_2756_reverse
   cardiolipin (1-18:0, 2-16:1, 3-16:1, 4-18:1) + 1-acylglycerophosphocholine (16:0) => monolysocardiolipin (1-18:0, 2-16:1, 4-18:1) + phosphatidylcholine (1-16:0, 2-16:1)  (mitochondrial membrane)
   Genes: TAZ1 [YPR140W]

9034. r_2757_forward
   monolysocardiolipin (1-18:0, 2-16:1, 4-18:1) + phosphatidylcholine (1-16:1, 2-16:1) => cardiolipin (1-18:0, 2-16:1, 3-16:1, 4-18:1) + 1-acylglycerophosphocholine (16:1)  (mitochondrial membrane)
   Genes: TAZ1 [YPR140W]

9035. r_2758_reverse
   cardiolipin (1-18:0, 2-16:1, 3-16:1, 4-18:1) + 1-acylglycerophosphocholine (18:0) => monolysocardiolipin (1-18:0, 2-16:1, 4-18:1) + phosphatidylcholine (1-18:0, 2-16:1)  (mitochondrial membrane)
   Genes: TAZ1 [YPR140W]

9036. r_2758_forward
   monolysocardiolipin (1-18:0, 2-16:1, 4-18:1) + phosphatidylcholine (1-18:0, 2-16:1) => cardiolipin (1-18:0, 2-16:1, 3-16:1, 4-18:1) + 1-acylglycerophosphocholine (18:0)  (mitochondrial membrane)
   Genes: TAZ1 [YPR140W]

9037. r_2759_reverse
   cardiolipin (1-18:0, 2-16:1, 3-16:1, 4-18:1) + 1-acylglycerophosphocholine (18:1) => monolysocardiolipin (1-18:0, 2-16:1, 4-18:1) + phosphatidylcholine (1-18:1, 2-16:1)  (mitochondrial membrane)
   Genes: TAZ1 [YPR140W]

9038. r_2759_forward
   monolysocardiolipin (1-18:0, 2-16:1, 4-18:1) + phosphatidylcholine (1-18:1, 2-16:1) => cardiolipin (1-18:0, 2-16:1, 3-16:1, 4-18:1) + 1-acylglycerophosphocholine (18:1)  (mitochondrial membrane)
   Genes: TAZ1 [YPR140W]

9039. r_2763_reverse
   1-acylglycerophosphocholine (18:1) + cardiolipin (1-18:0, 2-16:1, 3-18:1, 4-18:1) => monolysocardiolipin (1-18:0, 2-16:1, 4-18:1) + phosphatidylcholine (1-18:1, 2-18:1)  (mitochondrial membrane)
   Genes: TAZ1 [YPR140W]

9040. r_2760_forward
   monolysocardiolipin (1-18:0, 2-16:1, 4-18:1) + phosphatidylcholine (1-16:0, 2-18:1) => 1-acylglycerophosphocholine (16:0) + cardiolipin (1-18:0, 2-16:1, 3-18:1, 4-18:1)  (mitochondrial membrane)
   Genes: TAZ1 [YPR140W]

9041. r_2744_reverse
   1-acylglycerophosphocholine (16:0) + cardiolipin (1-16:1, 2-16:1, 3-18:1, 4-18:1) => monolysocardiolipin (1-16:1, 2-16:1, 4-18:1) + phosphatidylcholine (1-16:0, 2-18:1)  (mitochondrial membrane)
   Genes: TAZ1 [YPR140W]

9042. r_2784_forward
   monolysocardiolipin (1-16:0, 2-18:1, 4-16:1) + phosphatidylcholine (1-16:0, 2-18:1) => cardiolipin (1-16:0, 2-18:1, 3-18:1, 4-16:1) + 1-acylglycerophosphocholine (16:0)  (mitochondrial membrane)
   Genes: TAZ1 [YPR140W]

9043. r_2599_forward
   H2O + cardiolipin (1-16:0, 2-18:1, 3-18:1, 4-16:1) => H+ + palmitate + monolysocardiolipin (2-18:1, 3-18:1, 4-16:1)  (mitochondrial membrane)
   Genes: CLD1 [YGR110W]

9044. r_2784_reverse
   cardiolipin (1-16:0, 2-18:1, 3-18:1, 4-16:1) + 1-acylglycerophosphocholine (16:0) => monolysocardiolipin (1-16:0, 2-18:1, 4-16:1) + phosphatidylcholine (1-16:0, 2-18:1)  (mitochondrial membrane)
   Genes: TAZ1 [YPR140W]

9045. r_2780_forward
   monolysocardiolipin (1-16:0, 2-18:1, 4-16:1) + phosphatidylcholine (1-16:0, 2-16:1) => cardiolipin (1-16:0, 2-18:1, 3-16:1, 4-16:1) + 1-acylglycerophosphocholine (16:0)  (mitochondrial membrane)
   Genes: TAZ1 [YPR140W]